A KEGG organism pathway
Organism: Bacillus subtilis XF-1 (Prokaryotes > Bacteria > Bacilli > Bacillus)
Projected from a reference pathway through KEGG orthologs, so not all of it need apply to this organism.

[Reaction sequence 1]
1. Sulfur-carrier protein => Adenylyl-[sulfur-carrier protein]. Sulfur-carrier protein + ATP <=> Adenylyl-[sulfur-carrier protein] + Diphosphate (R07459, EC 2.7.7.73). Catalysed by sulfur carrier protein ThiS adenylyltransferase: thiF (C663_1198).
2. Adenylyl-[sulfur-carrier protein] => Thiocarboxy-[sulfur-carrier protein]. [Enzyme]-S-sulfanylcysteine + Adenylyl-[sulfur-carrier protein] + Reduced acceptor <=> AMP + Thiocarboxy-[sulfur-carrier protein] + [Enzyme]-cysteine + Acceptor (R07461, EC 2.8.1.4). Catalysed by tRNA uracil 4-sulfurtransferase: thiI (C663_2804).
3. New starting compound: Glycine => Iminoglycine. Glycine + Oxygen <=> Iminoglycine + Hydrogen peroxide (R07463, EC 1.4.3.19). Catalysed by glycine oxidase: goxB (C663_1195).
4. 1-Deoxy-D-xylulose 5-phosphate + Iminoglycine + Thiocarboxy-[sulfur-carrier protein] => 2-[(2R,5Z)-2-Carboxy-4-methylthiazol-5(2H)-ylidene]ethyl phosphate. 1-Deoxy-D-xylulose 5-phosphate + Iminoglycine + Thiocarboxy-[sulfur-carrier protein] <=> 2-[(2R,5Z)-2-Carboxy-4-methylthiazol-5(2H)-ylidene]ethyl phosphate + Sulfur-carrier protein + 2 H2O (R10247, EC 2.8.1.10). Catalysed by thiazole synthase: thiG (C663_1197).
5. 2-[(2R,5Z)-2-Carboxy-4-methylthiazol-5(2H)-ylidene]ethyl phosphate <=> 2-(2-Carboxy-4-methylthiazol-5-yl)ethyl phosphate (R09977, EC 5.3.99.10). Catalysed by thiazole tautomerase (transcriptional regulator TenI): tenI (C663_1194).
6. New starting compound: Aminoimidazole ribotide => 4-Amino-2-methyl-5-(phosphooxymethyl)pyrimidine. Aminoimidazole ribotide + S-Adenosyl-L-methionine <=> 4-Amino-2-methyl-5-(phosphooxymethyl)pyrimidine + 5'-Deoxyadenosine + L-Methionine + Formate + CO (R03472, EC 4.1.99.17). Catalysed by phosphomethylpyrimidine synthase: thiC (C663_0902).
7. 4-Amino-2-methyl-5-(phosphooxymethyl)pyrimidine => 4-Amino-5-hydroxymethyl-2-methylpyrimidine diphosphate. ATP + 4-Amino-2-methyl-5-(phosphooxymethyl)pyrimidine <=> ADP + 4-Amino-5-hydroxymethyl-2-methylpyrimidine diphosphate (R04509, EC 2.7.4.7). Catalysed by hydroxymethylpyrimidine/phosphomethylpyrimidine kinase: thiD (C663_1199).
8. 4-Amino-5-hydroxymethyl-2-methylpyrimidine diphosphate + 2-(2-Carboxy-4-methylthiazol-5-yl)ethyl phosphate => Thiamin monophosphate. 4-Amino-5-hydroxymethyl-2-methylpyrimidine diphosphate + 2-(2-Carboxy-4-methylthiazol-5-yl)ethyl phosphate <=> Thiamin monophosphate + Diphosphate + CO2 (R10712, EC 2.5.1.3). Catalysed by thiamine-phosphate pyrophosphorylase: C663_3737.
9. Thiamin monophosphate => Thiamin diphosphate. ATP + Thiamin monophosphate <=> ADP + Thiamin diphosphate (R00617, EC 2.7.4.16). Catalysed by thiamine-monophosphate kinase: thiL (C663_0573).

[Reaction sequence 2]
1. 5-(2-Hydroxyethyl)-4-methylthiazole => 4-Methyl-5-(2-phosphooxyethyl)thiazole. ATP + 5-(2-Hydroxyethyl)-4-methylthiazole <=> ADP + 4-Methyl-5-(2-phosphooxyethyl)thiazole (R04448, EC 2.7.1.50). Catalysed by hydroxyethylthiazole kinase: C663_3738.
2. New starting compound: 4-Amino-5-hydroxymethyl-2-methylpyrimidine => 4-Amino-2-methyl-5-(phosphooxymethyl)pyrimidine. ATP + 4-Amino-5-hydroxymethyl-2-methylpyrimidine <=> ADP + 4-Amino-2-methyl-5-(phosphooxymethyl)pyrimidine (R03471, EC 2.7.1.49). Catalysed by hydroxymethylpyrimidine/phosphomethylpyrimidine kinase: thiD.
3. 4-Amino-2-methyl-5-(phosphooxymethyl)pyrimidine => 4-Amino-5-hydroxymethyl-2-methylpyrimidine diphosphate. Reaction R04509 (thiD), as in step 7 of reaction sequence 1.
4. 4-Amino-5-hydroxymethyl-2-methylpyrimidine diphosphate + 4-Methyl-5-(2-phosphooxyethyl)thiazole => Thiamin monophosphate. 4-Amino-5-hydroxymethyl-2-methylpyrimidine diphosphate + 4-Methyl-5-(2-phosphooxyethyl)thiazole <=> Diphosphate + Thiamin monophosphate (R03223, EC 2.5.1.3). Catalysed by thiamine-phosphate pyrophosphorylase: C663_3737.

[Further reactions]
Thiamin monophosphate => Thiamine. Thiamin monophosphate + H2O <=> Thiamine + Orthophosphate (R02135, EC 3.1.3.1, 3.1.3.100). Catalysed by alkaline phosphatase: phoA (C663_0964), phoB (C663_0557); ribosome biogenesis GTPase / thiamine phosphate phosphatase: rsgA (C663_1622).
Thiamine => Thiamin diphosphate. ATP + Thiamine <=> AMP + Thiamin diphosphate (R00619, EC 2.7.6.2). Catalysed by thiamine pyrophosphokinase: thiN (C663_1624).
Thiamin diphosphate => Thiamin monophosphate. Thiamin diphosphate + H2O <=> Thiamin monophosphate + Orthophosphate (R00615, EC 3.6.1.-). Catalysed by ribosome biogenesis GTPase / thiamine phosphate phosphatase: rsgA.
Thiamin diphosphate => Thiamin triphosphate. Thiamin diphosphate + ADP <=> Thiamin triphosphate + AMP (R11319, EC 2.7.4.3). Catalysed by adenylate kinase: adk (C663_0136).
Thiamine => 4-Amino-5-hydroxymethyl-2-methylpyrimidine + 5-(2-Hydroxyethyl)-4-methylthiazole. Thiamine + H2O <=> 4-Amino-5-hydroxymethyl-2-methylpyrimidine + 5-(2-Hydroxyethyl)-4-methylthiazole + H+ (R02133, EC 3.5.99.2). Catalysed by thiaminase (transcriptional activator TenA): C663_1193.
N-Formyl-4-amino-5-aminomethyl-2-methylpyrimidine => 4-Amino-5-aminomethyl-2-methylpyrimidine. N-Formyl-4-amino-5-aminomethyl-2-methylpyrimidine + H2O <=> 4-Amino-5-aminomethyl-2-methylpyrimidine + Formate (R11313, EC 3.5.1.-). Catalysed by formylaminopyrimidine deformylase: ylmB (C663_1579).
4-Amino-5-aminomethyl-2-methylpyrimidine => 4-Amino-5-hydroxymethyl-2-methylpyrimidine. 4-Amino-5-aminomethyl-2-methylpyrimidine + H2O <=> 4-Amino-5-hydroxymethyl-2-methylpyrimidine + Ammonia (R09993, EC 3.5.99.2). Catalysed by thiaminase (transcriptional activator TenA): C663_1193.
D-Glyceraldehyde 3-phosphate + Pyruvate => 1-Deoxy-D-xylulose 5-phosphate. Pyruvate + D-Glyceraldehyde 3-phosphate <=> 1-Deoxy-D-xylulose 5-phosphate + CO2 (R05636, EC 2.2.1.7). Catalysed by 1-deoxy-D-xylulose-5-phosphate synthase: dxs (C663_2309).
[Enzyme]-cysteine + L-Cysteine => [Enzyme]-S-sulfanylcysteine. [Enzyme]-cysteine + L-Cysteine <=> [Enzyme]-S-sulfanylcysteine + L-Alanine (R07460, EC 2.8.1.7). Catalysed by cysteine desulfurase: iscS (C663_2590), nifS (C663_2629), nifZ (C663_2805).

This pathway is Thiamine metabolism - Bacillus subtilis XF-1.
KEGG pathway bsx00730
Class: Metabolism > Metabolism of cofactors and vitamins

[Modules complete in this genome]
Thiamine salvage pathway, HMP/HET => TMP (M00899)
Thiamine biosynthesis, prokaryotes, AIR (+ DXP/glycine) => TMP/TPP (M00895)
